TBepi4208Balanced (celawson87/reverseEcology): Glycerolipid and Glycerophospholipid Metabolism in Bacteria
Organism: an organism or community that the file does not name
26 reactions and 3 genes.

1. isohexadecanoyl-phosphatidate cytidylyltransferase (rxn10225), EC 2.7.7.41
   1,2-diisohexadecanoyl-sn-glycerol 3-phosphate + CTP <-> PPi + CDP-1,2-diisohexadecanoylglycerol  (cytoplasm)
   Genes: kb|g.236069.CDS.291

2. isohexadecanoyl-CDPdiacylglycerol:sn-glycerol-3-phosphate 3-phosphatidyltransferase (rxn10264), EC 2.7.8.5
   CDP-1,2-diisohexadecanoylglycerol + Glycerol-3-phosphate <-> CMP + Diisohexadecanoylphosphatidylglycerophosphate  (cytoplasm)
   Genes: kb|g.236069.CDS.649 or kb|g.236069.CDS.915

3. CDP-diacylglycerol synthetase (n-C18:0) (rxn08311), EC 2.7.7.41
   CTP + 1,2-dioctadecanoyl-sn-glycerol 3-phosphate <-> PPi + CDP-1,2-dioctadecanoylglycerol  (cytoplasm)
   Genes: kb|g.236069.CDS.291

4. Phosphatidylglycerol synthase (n-C18:0) (rxn09113), EC 2.7.8.5
   Glycerol-3-phosphate + CDP-1,2-dioctadecanoylglycerol <-> CMP + Phosphatidylglycerophosphate dioctadecanoyl  (cytoplasm)
   Genes: kb|g.236069.CDS.649 or kb|g.236069.CDS.915

5. anteisoheptadecanoyl-phosphatidate cytidylyltransferase (rxn10221), EC 2.7.7.41
   1,2-dianteisoheptadecanoyl-sn-glycerol 3-phosphate + CTP <-> PPi + CDP-1,2-dianteisoheptadecanoylglycerol  (cytoplasm)
   Genes: kb|g.236069.CDS.291

6. anteisoheptadecanoyl-CDPdiacylglycerol:sn-glycerol-3-phosphate 3-phosphatidyltransferase (rxn10260), EC 2.7.8.5
   Glycerol-3-phosphate + CDP-1,2-dianteisoheptadecanoylglycerol <-> CMP + Dianteisoheptadecanoylphosphatidylglycerophosphate  (cytoplasm)
   Genes: kb|g.236069.CDS.649 or kb|g.236069.CDS.915

7. CDP-diacylglycerol synthetase (n-C14:1) (rxn08308), EC 2.7.7.41
   CTP + 1,2-ditetradec-7-enoyl-sn-glycerol 3-phosphate <-> PPi + CDP-1,2-ditetradec-7-enoylglycerol  (cytoplasm)
   Genes: kb|g.236069.CDS.291

8. Phosphatidylglycerol synthase (n-C14:1) (rxn09110), EC 2.7.8.5
   Glycerol-3-phosphate + CDP-1,2-ditetradec-7-enoylglycerol <-> CMP + Phosphatidylglycerophosphate ditetradec-7-enoyl  (cytoplasm)
   Genes: kb|g.236069.CDS.649 or kb|g.236069.CDS.915

9. CDP-diacylglycerol synthetase (n-C16:0) (rxn08309), EC 2.7.7.41
   CTP + 1,2-dihexadecanoyl-sn-glycerol 3-phosphate <-> PPi + CDP-1,2-dihexadecanoylglycerol  (cytoplasm)
   Genes: kb|g.236069.CDS.291

10. Phosphatidylglycerol synthase (n-C16:0) (rxn09111), EC 2.7.8.5
   Glycerol-3-phosphate + CDP-1,2-dihexadecanoylglycerol <-> CMP + Phosphatidylglycerophosphate dihexadecanoyl  (cytoplasm)
   Genes: kb|g.236069.CDS.649 or kb|g.236069.CDS.915

11. CDP-diacylglycerol synthetase (n-C18:1) (rxn08312), EC 2.7.7.41
   CTP + 1,2-dioctadec-11-enoyl-sn-glycerol 3-phosphate <-> PPi + CDP-1,2-dioctadec-11-enoylglycerol  (cytoplasm)
   Genes: kb|g.236069.CDS.291

12. Phosphatidylglycerol synthase (n-C18:1) (rxn09114), EC 2.7.8.5
   Glycerol-3-phosphate + CDP-1,2-dioctadec-11-enoylglycerol <-> CMP + Phosphatidylglycerophosphate dioctadec-11-enoyl  (cytoplasm)
   Genes: kb|g.236069.CDS.649 or kb|g.236069.CDS.915

13. isotetradecanoyl-phosphatidate cytidylyltransferase (rxn10222), EC 2.7.7.41
   CTP + 1,2-diisotetradecanoyl-sn-glycerol 3-phosphate <-> PPi + CDP-1,2-diisotetradecanoylglycerol  (cytoplasm)
   Genes: kb|g.236069.CDS.291

14. isotetradecanoyl-CDPdiacylglycerol:sn-glycerol-3-phosphate 3-phosphatidyltransferase (rxn10261), EC 2.7.8.5
   Glycerol-3-phosphate + CDP-1,2-diisotetradecanoylglycerol <-> CMP + Diisotetradecanoylphosphatidylglycerophosphate  (cytoplasm)
   Genes: kb|g.236069.CDS.649 or kb|g.236069.CDS.915

15. CDP-diacylglycerol synthetase (n-C14:0) (rxn08307), EC 2.7.7.41
   CTP + 1,2-ditetradecanoyl-sn-glycerol 3-phosphate <-> PPi + CDP-1,2-ditetradecanoylglycerol  (cytoplasm)
   Genes: kb|g.236069.CDS.291

16. Phosphatidylglycerol synthase (n-C14:0) (rxn09109), EC 2.7.8.5
   Glycerol-3-phosphate + CDP-1,2-ditetradecanoylglycerol <-> CMP + Phosphatidylglycerophosphate ditetradecanoyl  (cytoplasm)
   Genes: kb|g.236069.CDS.649 or kb|g.236069.CDS.915

17. isopentadecanoyl-phosphatidate cytidylyltransferase (rxn10223), EC 2.7.7.41
   CTP + 1,2-diisopentadecanoyl-sn-glycerol 3-phosphate <-> PPi + CDP-1,2-diisopentadecanoylglycerol  (cytoplasm)
   Genes: kb|g.236069.CDS.291

18. isopentadecanoyl-CDPdiacylglycerol:sn-glycerol-3-phosphate 3-phosphatidyltransferase (rxn10262), EC 2.7.8.5
   Glycerol-3-phosphate + CDP-1,2-diisopentadecanoylglycerol <-> CMP + Diisopentadecanoylphosphatidylglycerophosphate  (cytoplasm)
   Genes: kb|g.236069.CDS.649 or kb|g.236069.CDS.915

19. CDP-diacylglycerol synthetase (n-C12:0) (rxn08306), EC 2.7.7.41
   CTP + 1,2-didodecanoyl-sn-glycerol 3-phosphate <-> PPi + CDP-1,2-didodecanoylglycerol  (cytoplasm)
   Genes: kb|g.236069.CDS.291

20. Phosphatidylglycerol synthase (n-C12:0) (rxn09108), EC 2.7.8.5
   Glycerol-3-phosphate + CDP-1,2-didodecanoylglycerol <-> CMP + Phosphatidylglycerophosphate didodecanoyl  (cytoplasm)
   Genes: kb|g.236069.CDS.649 or kb|g.236069.CDS.915

21. anteisopentadecanoyl-phosphatidate cytidylyltransferase (rxn10224), EC 2.7.7.41
   CTP + 1,2-dianteisopentadecanoyl-sn-glycerol 3-phosphate <-> PPi + CDP-1,2-dianteisopentadecanoylglycerol  (cytoplasm)
   Genes: kb|g.236069.CDS.291

22. anteisopentadecanoyl-CDPdiacylglycerol:sn-glycerol-3-phosphate 3-phosphatidyltransferase (rxn10263), EC 2.7.8.5
   Glycerol-3-phosphate + CDP-1,2-dianteisopentadecanoylglycerol <-> CMP + Dianteisopentadecanoylphosphatidylglycerophosphate  (cytoplasm)
   Genes: kb|g.236069.CDS.649 or kb|g.236069.CDS.915

23. CDP-diacylglycerol synthetase (n-C16:1) (rxn08310), EC 2.7.7.41
   CTP + 1,2-dihexadec-9-enoyl-sn-glycerol 3-phosphate <-> PPi + CDP-1,2-dihexadec-9-enoylglycerol  (cytoplasm)
   Genes: kb|g.236069.CDS.291

24. Phosphatidylglycerol synthase (n-C16:1) (rxn09112), EC 2.7.8.5
   Glycerol-3-phosphate + CDP-1,2-dihexadec-9-enoylglycerol <-> CMP + Phosphatidylglycerophosphate dihexadec-9-enoyl  (cytoplasm)
   Genes: kb|g.236069.CDS.649 or kb|g.236069.CDS.915

25. isoheptadecanoyl-phosphatidate cytidylyltransferase (rxn10220), EC 2.7.7.41
   CTP + 1,2-diisoheptadecanoyl-sn-glycerol 3-phosphate <-> PPi + CDP-1,2-diisoheptadecanoylglycerol  (cytoplasm)
   Genes: kb|g.236069.CDS.291

26. isoheptadecanoyl-CDPdiacylglycerol:sn-glycerol-3-phosphate 3-phosphatidyltransferase (rxn10259), EC 2.7.8.5
   CDP-1,2-diisoheptadecanoylglycerol + Glycerol-3-phosphate <-> Diisoheptadecanoylphosphatidylglycerophosphate + CMP  (cytoplasm)
   Genes: kb|g.236069.CDS.649 or kb|g.236069.CDS.915

Genes: kb|g.236069.CDS.291, kb|g.236069.CDS.649, kb|g.236069.CDS.915